One subsystem of KBase model GCF_000023245.1, a genome-scale metabolic model of Actinosynnema mirum DSM 43827: 36 reactions and 31 genes.
The model file names no subsystems; reactions are grouped by the subsystem or pathway that their identifiers have in BiGG, VMH, KEGG or MetaCyc, so a group may be only a fragment of its pathway.

reaction | equation | compartment | EC | gene rule | PMID
Uroporphyrinogen I carboxy-lyase | 4 H+ + UroporphyrinogenI <-> 4 CO2 + CoproporphyrinogenI | cytosol | 4.1.1.37 | AMIR_RS07795 | -
S-Adenosyl-L-methionine:precorrin-4 C20-methyltransferase | S-Adenosyl-L-methionine + Precorrin 2 <-> S-Adenosyl-homocysteine + H+ + Precorrin 3A | cytosol | 2.1.1.130 | AMIR_RS08935 | -
Precorrin 5 <=> Precorrin 6X | H2O + S-Adenosyl-L-methionine + Precorrin 5 <-> S-Adenosyl-homocysteine + Acetate + 2 H+ + Precorrin 6A | cytosol | 2.1.1.152 | AMIR_RS20920 | -
cobalt-precorrin-4 methyltransferase | S-Adenosyl-L-methionine + Cobalt-precorrin 4 <-> S-Adenosyl-homocysteine + H+ + Cobalt-precorrin 5 | cytosol | 2.1.1.133 | AMIR_RS08925 and AMIR_RS29025 | -
S-adenosyl-L-methionine:precorrin-4 C11 methyltransferase | S-Adenosyl-L-methionine + Precorrin 4 <-> S-Adenosyl-homocysteine + H+ + Precorrin 5 | cytosol | 2.1.1.133 | AMIR_RS08925 and AMIR_RS29025 | -
S-Adenosyl-L-methionine:precorrin-3B C17-methyltransferase | S-Adenosyl-L-methionine + Precorrin 3B <-> S-Adenosyl-homocysteine + 2 H+ + Precorrin 4 | cytosol | 2.1.1.131 | AMIR_RS29015 and AMIR_RS08935 | -
precorrin-3B C17-methyltransferase | S-Adenosyl-L-methionine + Cobalt-precorrin 3 <-> S-Adenosyl-homocysteine + Cobalt-precorrin 4 | cytosol | 2.1.1.131 | AMIR_RS29015 and AMIR_RS08935 | -
5-aminolevulinate hydro-lyase (adding 5-aminolevulinate and cyclizing; porphobilinogen-forming) | 2 5-Aminolevulinate -> 2 H2O + H+ + Porphobilinogen | cytosol | 4.2.1.24 | AMIR_RS33325 | -
porphobilinogen:(4-[2-carboxyethyl]-3-[carboxymethyl]pyrrol-2-yl)methyltransferase (hydrolysing) | H2O + 4 Porphobilinogen -> 4 NH3 + Hydroxymethylbilane | cytosol | 2.5.1.61, 4.3.1.8 | AMIR_RS33335 | -
Hydroxymethylbilane hydro-lyase(cyclizing) | Hydroxymethylbilane <-> H2O + UroporphyrinogenIII | cytosol | 4.2.1.75 | AMIR_RS04205 and AMIR_RS33330 | -
Uroporphyrinogen-III carboxy-lyase | 4 H+ + UroporphyrinogenIII <-> 4 CO2 + CoproporphyrinogenIII | cytosol | 4.1.1.37 | AMIR_RS07795 | -
Coproporphyrinogen:oxygen oxidoreductase(decarboxylating) | O2 + 2 H+ + CoproporphyrinogenIII <-> 2 H2O + 2 CO2 + ProtoporphyrinogenIX | cytosol | 1.3.3.3 | AMIR_RS06215 | -
Protoporphyrinogen-IX:oxygen oxidoreductase | 3 O2 + 2 ProtoporphyrinogenIX <-> 6 H2O + 2 Protoporphyrin | cytosol | 1.3.3.4 | AMIR_RS07800 and AMIR_RS19100 and AMIR_RS25150 | -
protoheme ferro-lyase (protoporphyrin-forming) | Protoporphyrin + Fe2+ <-> Heme + 2 H+ | cytosol | 4.99.1.1 | AMIR_RS10945 | -
protoheme IX farnesyltransferase | H2O + Heme + Farnesyldiphosphate <-> PPi + H+ + hemeO | cytosol | 2.5.1.- | AMIR_RS25715 | -
L-threonine-O-3-phosphate carboxy-lyase | H+ + L-Threonine phosphate -> CO2 + (R)-1-Aminopropan-2-yl phosphate | cytosol | 4.1.1.81 | AMIR_RS04390 | -
adenosylcobyric acid:(R)-1-aminopropan-2-yl phosphate ligase | ATP + (R)-1-Aminopropan-2-yl phosphate + Adenosylcobyric acid <-> ADP + Phosphate + H+ + Adenosyl cobinamide phosphate | cytosol | 6.3.1.10 | AMIR_RS04365 | -
Adenosyl cobinamide kinase | ATP + Adenosyl cobinamide <-> ADP + H+ + Adenosyl cobinamide phosphate | cytosol | 2.7.1.156 | AMIR_RS06815 | -
Adenosyl cobinamide phosphate guanyltransferase | GTP + Adenosyl cobinamide phosphate <-> PPi + H+ + Adenosylcobinamide-GDP | cytosol | 2.7.7.62 | AMIR_RS06815 | -
Adenosylcobalamin 5'-phosphate synthase | alpha-Ribazole + Adenosylcobinamide-GDP <-> H+ + GMP + Calomide | cytosol | 2.7.8.26 | AMIR_RS06805 | -
rxn04413 | GTP + Adenosyl cobinamide <-> GDP + H+ + Adenosyl cobinamide phosphate | cytosol | 2.7.1.156 | AMIR_RS06815 | -
(S)-4-Amino-5-oxopentanoate 4,5-aminomutase | 5-Aminolevulinate <-> L-Glutamate1-semialdehyde | cytosol | 5.4.3.8 | AMIR_RS33285 and AMIR_RS15660 | -
L-glutamate-semialdehyde: NADP+ oxidoreductase(L-glutamyl-tRNA(Glu)-forming) | NADPH + H+ + L-Glutamyl-tRNA-Glu <-> NADP + L-Glutamate1-semialdehyde + tRNA-Glu | cytosol | 1.2.1.70 | AMIR_RS33340 | -
L-Glutamate:tRNA(Glu) ligase (AMP-forming) | ATP + L-Glutamate + tRNA-Glu -> PPi + AMP + H+ + L-Glutamyl-tRNA-Glu | cytosol | 6.1.1.17, 6.1.1.24 | AMIR_RS29790 | -
precorrin-8X methylmutase | 2 H+ + Cobalt-precorrin 8 <-> Cobyrinate | cytosol | 5.4.1.2, 5.4.99.60 | AMIR_RS08940 | -
cob(II)yrinic acid-a,c-diamide:FMN oxidoreductase | FMNH2 + 2 Cob(II)yrinate diamide <-> FMN + 3 H+ + 2 Cob(I)yrinate diamide | cytosol | 1.16.8.1 | AMIR_RS03025 | -
ATP:cob(I)yrinic acid-a,c-diamide Cobeta-adenosyltransferase | ATP + H+ + Cob(I)yrinate diamide <-> Triphosphate + Adenosyl cobyrinate diamide | cytosol | 2.5.1.17 | AMIR_RS29035 | -
ATP:cobinamide Cobeta-adenosyltransferase | ATP + H+ + Cobinamide <-> Triphosphate + Adenosyl cobinamide | cytosol | 2.5.1.17 | AMIR_RS29035 | -
adenosylcobyric acid:(R)-1-aminopropan-2-ol ligase (ADP-forming) | ATP + 1-Aminopropan-2-ol + Adenosylcobyric acid <-> ADP + Phosphate + H+ + Adenosyl cobinamide | cytosol | 6.3.1.10 | AMIR_RS04365 | -
adenosylcobyric acid synthase (glutamine-hydrolysing) | 4 H2O + 4 ATP + 4 L-Glutamine + Adenosyl cobyrinate diamide <-> 4 ADP + 4 Phosphate + 4 L-Glutamate + 4 H+ + Adenosylcobyric acid | cytosol | 6.3.5.10 | AMIR_RS29150 | -
Nicotinate-nucleotide:dimethylbenzimidazole phospho-D-ribosyltransferase | Nicotinate ribonucleotide + Dimethylbenzimidazole <-> H+ + Niacin + alpha-Ribazole 5'-phosphate | cytosol | 2.4.2.21 | AMIR_RS06810 | -
alpha-ribazole 5-phosphate phosphatase | H2O + alpha-Ribazole 5'-phosphate -> Phosphate + alpha-Ribazole | cytosol | 3.1.3.73 | - | -
S-Adenosyl-L-methionine:uroporphyrin-III C-methyltransferase | 2 H+ + Siroheme <-> Sirohydrochlorin + Fe2+ | cytosol | 4.99.1.4 | AMIR_RS04210 | -
Fe(II):oxygen oxidoreductase | O2 + 4 H+ + 4 Fe2+ <-> 2 H2O + 4 fe3 | cytosol | 1.16.3.1 | AMIR_RS01150 | -
Precorrin 8X 11,12-methylmutase | 3 H+ + Precorrin 8 <-> Hydrogenobyrinate | cytosol | 5.4.1.2, 5.4.99.61 | AMIR_RS08940 | -
S-Adenosyl-L-methionine:uroporphyrin-III C-methyltransferase | NAD + Precorrin 2 -> NADH + 2 H+ + Sirohydrochlorin | cytosol | 1.3.1.76 | - | -

Subsystem: Porphyrin and chlorophyll metabolism